One subsystem of filtered-Reactions.tbl (DriesClose/Validation-PaRMMoSaHN), a genome-scale metabolic model of an organism or community that the file does not name: 8 reactions and 6 genes.

1. Acetyl-CoA:acetyl-CoA C-acetyltransferase, EC 2.3.1.16, 2.3.1.9
   2 Acetyl-CoA <-> CoA + Acetoacetyl-CoA  (cytosol)
   Genes: MAHDIM_08525 or MAHDIM_10125

2. acetyl-CoA:acetoacetyl-CoA C-acetyltransferase (thioester-hydrolysing, carboxymethyl-forming), EC 2.3.3.10, 4.1.3.5
   H2O + Acetyl-CoA + Acetoacetyl-CoA -> H+ + CoA + HMG-CoA  (cytosol)
   Genes: MAHDIM_08530

3. (R)-Mevalonate:NADP+ oxidoreductase (CoA acylating), EC 1.1.1.34
   2 H+ + 2 NADPH + HMG-CoA -> 2 NADP + CoA + Mevalonic acid  (cytosol)
   Genes: MAHDIM_08520

4. ATP:(R)-mevalonate 5-phosphotransferase, EC 2.7.1.36
   ATP + Mevalonic acid -> H+ + ADP + 5-phosphomevalonate  (cytosol)
   Genes: MAHDIM_02650

5. butanoyl-CoA:acetyl-CoA C-butanoyltransferase, EC 2.3.1.9, 2.3.1.16
   Acetyl-CoA + Butyryl-CoA <-> CoA + 3-Oxohexanoyl-CoA  (cytosol)
   Genes: MAHDIM_08525 or MAHDIM_10125

6. Isopentenyl phosphate isomerase, EC 5.3.3.2
   Isopentenyl phosphate <-> DMAP  (cytosol)
   Genes: MAHDIM_02665

7. isopentenyl phosphate kinase, EC 2.7.4.26
   H+ + ATP + Isopentenyl phosphate <-> ADP + Isopentenyldiphosphate  (cytosol)

8. Isopentenyl-diphosphate delta3-delta2-isomerase, EC 5.3.3.2
   Isopentenyldiphosphate <-> DMAPP  (cytosol)
   Genes: MAHDIM_02665

Genes: MAHDIM_08525, MAHDIM_10125, MAHDIM_02665, MAHDIM_08530, MAHDIM_08520, MAHDIM_02650

Subsystem: mevalonate pathway II (archaea)